Organism: Mus musculus
Category: Metabolic

Description:
A triglyceride (TG, triacylglycerol, TAG, or triacylglyceride) is an ester derived from glycerol and three fatty acids. Triglycerides are the main constituents of body fat in humans and other animals, as well as vegetable fat. They are also present in the blood to enable the bidirectional transference of adipose fat and blood glucose from the liver, and are a major component of human skin oils (Wikipedia). De novo biosynthesis of triglycerides is also known as the phosphatidic acid pathway, and it is mainly associated with the liver and adipose tissue. All membrane-localized enzymes are coloured dark green in the image. First, dihydroxyacetone phosphate (or glycerone phosphate) from glycolysis is used by the cytosolic enzyme glycerol-3-phosphate dehydrogenase [NAD(+)] to synthesize sn-glycerol 3-phosphate. Second, the mitochondrial outer membrane enzyme glycerol-3-phosphate acyltransferase esterifies an acyl-group to the sn-1 position of sn-glycerol 3-phosphate to form 1-acyl-sn-glycerol 3-phosphate (lysophosphatidic acid or LPA). The next three steps are localized to the endoplasmic reticulum membrane. The enzyme 1-acyl-sn-glycerol-3-phosphate acyltransferase converts LPA into phosphatidic acid (1,2-diacyl-sn-glycerol 3-phosphate) by esterifying an acyl-group to the sn-2 position of the glycerol backbone. Next, magnesium-dependent phosphatidate phosphatase catalyzes the conversion of phosphatidic acid into diacylglycerol. Last, the enzyme diacylglycerol O-acyltransferase synthesizes triacylglycerol from diacylglycerol and a fatty acyl-CoA.

Reactions:
1. NADH + Dihydroxyacetone phosphate + Hydrogen Ion => NAD + Glycerol 3-phosphate; catalyst: Glycerol-3-phosphate dehydrogenase [NAD(+)], cytoplasmic (Gpd1)
2. Pentadecanoyl-CoA + Glycerol 3-phosphate => Coenzyme A + LPA(15:0/0:0); catalyst: Glycerol-3-phosphate acyltransferase 1, mitochondrial (Gpam)
3. Transport: LPA(15:0/0:0) [Mitochondrial Outer Membrane] => LPA(15:0/0:0) [Endoplasmic Reticulum Membrane]
4. Eicosanoyl-CoA + LPA(15:0/0:0) => Coenzyme A + PA(15:0/20:0); catalyst: 1-acyl-sn-glycerol-3-phosphate acyltransferase beta (Agpat2)
5. Water + PA(15:0/20:0) => Phosphate + DG(15:0/20:0/0:0); catalyst: Phosphatidate phosphatase LPIN1 (Lpin1)
6. Arachidonyl-CoA + DG(15:0/20:0/0:0) => Coenzyme A + TG(15:0/20:0/20:4(5Z,8Z,11Z,14Z)); catalyst: Diacylglycerol O-acyltransferase 1 (Dgat1)

Linked pathways:
Glycolysis via Dihydroxyacetone phosphate

Proteins:
Diacylglycerol O-acyltransferase 1 (Dgat1, Q9Z2A7); Glycerol-3-phosphate acyltransferase 1, mitochondrial (Gpam, Q61586); Phosphatidate phosphatase LPIN1 (Lpin1, Q91ZP3); 1-acyl-sn-glycerol-3-phosphate acyltransferase beta (Agpat2, Q8K3K7); Glycerol-3-phosphate dehydrogenase [NAD(+)], cytoplasmic (Gpd1, P13707)

Metabolites:
Arachidonyl-CoA; Coenzyme A; DG(15:0/20:0/0:0); Dihydroxyacetone phosphate; Eicosanoyl-CoA; Glycerol 3-phosphate; Hydrogen Ion; LPA(15:0/0:0); NAD; NADH; PA(15:0/20:0); Pentadecanoyl-CoA; Phosphate; TG(15:0/20:0/20:4(5Z,8Z,11Z,14Z)); Water

Pathway: De Novo Triacylglycerol Biosynthesis TG(15:0/20:0/20:4(5Z,8Z,11Z,14Z)) (SMP0064974, PW065984)